Membrane bioenergetics in an organism or community that the file does not name
Subsystem of SRR9220328.asm1 (Gibbons-Lab/2021_microbiome_course_data), a genome-scale metabolic model of an organism or community that the file does not name. It holds 4 reactions and 4 genes.
The model file names no subsystems; reactions are grouped by the subsystem or pathway that their identifiers have in BiGG, VMH, KEGG or MetaCyc, so a group may be only a fragment of its pathway.

- FMN C17H19N4O9P + H+ + NADPH -> Flavin mononucleotide reduced C17H21N4O9P + NADP+ in the cytosol. FMN reductase  NADPH dependent, no gene assigned.
- 2 H+ [cytosol] + Menaquinol 7 [cytosol] + 0.5 O2 [cytosol] -> H2O [cytosol] + 2 H+ [extracellular space] + Menaquinone 7 [cytosol]. Menaquinol oxidase  71 protons, encoded by k141_2_21 and k141_41_157.
- H+ + Menaquinone 7 + NADH -> Menaquinol 7 + NAD+ in the cytosol. NADH dehydrogenase  Menaquinone 7  no proton, encoded by k141_61_13.
- 2 H+ [cytosol] + Menaquinol 7 [cytosol] + Nitrate [cytosol] -> H2O [cytosol] + 2 H+ [extracellular space] + Menaquinone 7 [cytosol] + Nitrite [cytosol]. Nitrate reductase, encoded by k141_46_49.

Genes: k141_2_21, k141_41_157, k141_61_13, k141_46_49